De Novo Triacylglycerol Biosynthesis TG(20:0/i-19:0/a-25:0) (SMP0159981)

Organism: Bos taurus
Category: Metabolite Pathway / Metabolic
Propagated by homology from SMP0034289

Summary:
A triglyceride (TG, triacylglycerol, TAG, or triacylglyceride) is an ester derived from glycerol and three fatty acids. Triglycerides are the main constituents of body fat in humans and other animals, as well as vegetable fat. They are also present in the blood to enable the bidirectional transference of adipose fat and blood glucose from the liver, and are a major component of human skin oils. (Wikipedia) De novo biosynthesis of triglycerides is also known as the phosphatidic acid pathway, and it is mainly associated with the liver and adipose tissue. All membrane-localized enzymes are coloured dark green in the image. First, dihydroxyacetone phosphate (or glycerone phosphate) from glycolysis is used by the cytosolic enzyme glycerol-3-phosphate dehydrogenase [NAD(+)] to synthesize sn-glycerol 3-phosphate. Second, the mitochondrial outer membrane enzyme glycerol-3-phosphate acyltransferase esterifies an acyl-group to the sn-1 position of sn-glycerol 3-phosphate to form 1-acyl-sn-glycerol 3-phosphate (lysophosphatidic acid or LPA). The next three steps are localized to the endoplasmic reticulum membrane. The enzyme 1-acyl-sn-glycerol-3-phosphate acyltransferase converts LPA into phosphatidic acid (1,2-diacyl-sn-glycerol 3-phosphate) by esterifying an acyl-group to the sn-2 position of the glycerol backbone. Next, magnesium-dependent phosphatidate phosphatase catalyzes the conversion of phosphatidic acid into diacylglycerol. Last, the enzyme diacylglycerol O-acyltransferase synthesizes triacylglycerol from diacylglycerol and a fatty acyl-CoA.

Reactions among these elements:
1. Dihydroxyacetone phosphate + NADH => Glycerol 3-phosphate + NAD; catalysed by Glycerol-3-phosphate dehydrogenase [NAD(+)], cytoplasmic (GPD1)
2. Eicosanoyl-CoA + Glycerol 3-phosphate => Coenzyme A + LysoPA(20:0/0:0); catalysed by Glycerol-3-phosphate acyltransferase (GNPAT)
3. LysoPA(20:0/0:0) + Isononadecanoyl-CoA => Coenzyme A + PA(20:0/i-19:0); catalysed by 1-Acyl-sn-glycerol-3-phosphate acyltransferase (AGPAT1)
4. PA(20:0/i-19:0) + Water => DG(20:0/i-19:0/0:0) + Phosphate; catalysed by Phosphatidate phosphatase
5. DG(20:0/i-19:0/0:0) + Anteisopentacosanoyl-CoA => TG(20:0/i-19:0/a-25:0) + Coenzyme A; catalysed by Diacylglycerol O-acyltransferase

Proteins:
Glycerol-3-phosphate dehydrogenase [NAD(+)], cytoplasmic (GPD1, Q5EA88)

Metabolites:
Anteisopentacosanoyl-CoA; Coenzyme A; DG(20:0/i-19:0/0:0); Dihydroxyacetone phosphate; Eicosanoyl-CoA; Glycerol 3-phosphate; Hydrogen Ion; Isononadecanoyl-CoA; LysoPA(20:0/0:0); NAD; NADH; PA(20:0/i-19:0); Phosphate; TG(20:0/i-19:0/a-25:0); Water

References:
PMID 16305752, PMID 16276094, PMID 11860120, PMID 19393038, PMID 11827942, PMID 12077321